Terpenoid backbone biosynthesis in an organism or community that the file does not name
Subsystem of bg11-EX_photon_e:127.48-EX_fe2_e:6.61eminus05-EX_fe3_e:6.02eminus05-deletion_IsiA_28h_mv_30Context_Model (extrevaro/e-merlin), a genome-scale metabolic model of an organism or community that the file does not name. It holds 3 reactions and 2 genes.
The model file names no subsystems; reactions are grouped by the subsystem or pathway that their identifiers have in BiGG, VMH, KEGG or MetaCyc, so a group may be only a fragment of its pathway.

1. 2C-methyl-D-erythritol 2,4 cyclodiphosphate dehydratase
   Nicotinamide adenine dinucleotide phosphate - reduced + 2-C-methyl-D-erythritol 2,4-cyclodiphosphate -> H2O + Nicotinamide adenine dinucleotide phosphate + 1-hydroxy-2-methyl-2-(E)-butenyl 4-diphosphate  (cytosol)
   Genes: SGL_RS07775

2. 1-hydroxy-2-methyl-2-(E)-butenyl 4-diphosphate reductase (dmpp), EC 1.17.1.2
   H+ + Nicotinamide adenine dinucleotide phosphate - reduced + 1-hydroxy-2-methyl-2-(E)-butenyl 4-diphosphate -> H2O + Nicotinamide adenine dinucleotide phosphate + Dimethylallyl diphosphate  (cytosol)
   Genes: SGL_RS13250

3. 1-hydroxy-2-methyl-2-(E)-butenyl 4-diphosphate reductase (ipdp), EC 1.17.1.2
   H+ + Nicotinamide adenine dinucleotide phosphate - reduced + 1-hydroxy-2-methyl-2-(E)-butenyl 4-diphosphate -> H2O + Nicotinamide adenine dinucleotide phosphate + Isopentenyl diphosphate  (cytosol)
   Genes: SGL_RS13250